Tryptophan metabolism in Chloroflexus aggregans DSM 9485
Subsystem of KBase model GCF_000021945.1, a genome-scale metabolic model of Chloroflexus aggregans DSM 9485. It holds 5 reactions and 4 genes.
The model file names no subsystems; reactions are grouped by the subsystem or pathway that their identifiers have in BiGG, VMH, KEGG or MetaCyc, so a group may be only a fragment of its pathway.

1. 3-Hydroxy-L-kynurenine hydrolase, EC 3.7.1.3
   H2O + 3-Hydroxy-L-kynurenine -> L-Alanine + H+ + 3-Hydroxyanthranilate  (cytosol)
   Genes: CAGG_RS10425
   KEGG R02668

2. L-Tryptophan decarboxy-lyase, EC 4.1.1.105, 4.1.1.28
   L-Tryptophan + H+ -> CO2 + Tryptamine  (cytosol)
   Genes: CAGG_RS05575
   KEGG R00685

3. L-tryptophan indole-lyase (deaminating; pyruvate-forming), EC 4.1.99.1
   H2O + L-Tryptophan -> NH3 + Pyruvate + indol  (cytosol)
   Genes: CAGG_RS17095
   KEGG R00673

4. 3-(indol-3-yl)pyruvate carboxy-lyase [(2-indol-3-yl)acetaldehyde-forming], EC 4.1.1.43, 4.1.1.74
   H+ + Indolepyruvate -> CO2 + Indoleacetaldehyde  (cytosol)
   Genes: CAGG_RS05575
   KEGG R01974

5. Indole-3-acetamide amidohydrolase, EC 3.5.1.4
   H2O + Indole-3-acetamide -> NH3 + Indoleacetate  (cytosol)
   Genes: CAGG_RS03495
   KEGG R03096